Path2Models BMID000000141162: Ethylbenzene degradation
Organism: Pseudomonas aeruginosa (strain PA7)
1 reaction and 2 genes.
The model assigns no subsystems; reactions are grouped by the KEGG pathway of their KEGG reaction, so a group may be only a fragment of its pathway. Arrows are two-way because the pipeline did not curate directions.

1. R05506, EC 2.3.1.-, 2.3.1.16
   CoA + 3-oxo-3-phenylpropionyl-CoA ⇌ acetyl-CoA(4-) + benzoyl-CoA  (intracellular)
   Genes: PSPA7_1673 or PSPA7_2146

Genes: PSPA7_1673, PSPA7_2146